One subsystem of AGORA2 Escherichia coli 2853500, a genome-scale metabolic model of Escherichia coli 2853500, version 2.01: 23 reactions and 40 genes.

1. Aminoacetone:Oxygen Oxidoreductase (Deaminating) (Flavin-Containing), EC 1.4.3.21, 1.4.3.4, 1.4.3.6
   ammonioacetone + H2O + O2 => Hydrogen peroxide + methylglyoxal + Ammonium  (cytosol)
   Genes: EC2853500_RS14315
   Rhea 28189; KEGG R02529; MetaNetX MNXR95149

2. aspartate kinase, irreversible
   L-aspartate + ATP => 4-Phospho-L-aspartate + ADP  (cytosol)
   Genes: 1116020.3.4585.peg or 1116020.3.4662.peg or 1116020.3.5084.peg

3. aspartate-semialdehyde dehydrogenase, EC 1.2.1.11
   L-Aspartate 4-semialdehyde + NADP+ + phosphate <=> 4-Phospho-L-aspartate + H+ + NADPH  (cytosol)
   Genes: 1116020.3.2864_2.peg or 1116020.3.4059_2.peg
   MetaNetX MNXR832

4. choline dehydrogenase, EC 1.1.1.-, 1.1.1.1
   Choline + NAD+ => betaine aldehyde + H+ + NADH  (cytosol)
   Genes: (EC2853500_RS21100 or WP_001702800.1) or (EC2853500_RS14955 or EC2853500_RS16310 or EC2853500_RS21020 or EC2853500_RS00675 or WP_000737340.1 or EC2853500_RS03975)
   Rhea 33054; KEGG R08557; MetaNetX MNXR96697

5. betaine-aldehyde dehydrogenase, EC 1.2.1.8
   betaine aldehyde + H2O + NAD+ => glycine betaine + 2 H+ + NADH  (cytosol)
   Genes: EC2853500_RS21095
   Rhea 15308; KEGG R02565; MetaNetX MNXR96237

6. betaine-aldehyde dehydrogenase, EC 1.2.1.8
   betaine aldehyde + H2O + NADP+ => glycine betaine + 2 H+ + NADPH  (cytosol)
   Genes: EC2853500_RS21095
   Rhea 30070; KEGG R02566; MetaNetX MNXR96238

7. homoserine dehydrogenase (NADH), EC 1.1.1.3
   L-homoserine + NAD+ <=> L-Aspartate 4-semialdehyde + H+ + NADH  (cytosol)
   Genes: 1116020.3.4585_1.peg or 1116020.3.5084_1.peg
   MetaNetX MNXR3044

8. homoserine dehydrogenase (NADPH), EC 1.1.1.3
   L-homoserine + NADP+ <=> L-Aspartate 4-semialdehyde + H+ + NADPH  (cytosol)
   Genes: 1116020.3.4585.peg or 1116020.3.5084.peg
   MetaNetX MNXR3045

9. homoserine kinase, EC 2.7.1.39
   ATP + L-homoserine => ADP + H+ + O-phosphonato-L-homoserine(2-)  (cytosol)
   Genes: 1116020.3.5085_6.peg
   Rhea 13988; KEGG R01771; MetaNetX MNXR100737

10. Threonine Synthase, EC 4.2.3.1
   H2O + O-phosphonato-L-homoserine(2-) => phosphate + L-threonine  (cytosol)
   Genes: 1116020.3.5086.peg
   KEGG R01466; MetaNetX MNXR104846

11. Threonine aldolase
   L-threonine => Acetaldehyde + Glycine  (cytosol)
   Genes: 1116020.3.1225.peg

12. glycine-cleavage complex, EC 1.4.4.2
   Glycine + H+ + Lipoylprotein => S-Aminomethyldihydrolipoylprotein + CO2  (cytosol)
   Genes: EC2853500_RS07070
   MetaNetX MNXR55549

13. glycine cleavage complex, EC 2.1.2.10
   S-Aminomethyldihydrolipoylprotein + 5,6,7,8-Tetrahydrofolate => Dihydrolipolprotein + 5,10-Methylenetetrahydrofolate + Ammonium  (cytosol)
   Genes: (EC2853500_RS07060 and EC2853500_RS07065) or (WP_000173474.1 or WP_001028614.1 or EC2853500_RS09240)
   MetaNetX MNXR82977

14. glycine-cleavage complex, EC 1.8.1.4
   Dihydrolipolprotein + NAD+ => H+ + Lipoylprotein + NADH  (cytosol)
   Genes: EC2853500_RS22055 or (EC2853500_RS07070 and EC2853500_RS07065) or (unknown gene and EC2853500_RS07065 and unknown gene)
   MetaNetX MNXR2572

15. Glycine Hydroxymethyltransferase, Reversible, EC 2.1.2.1
   L-serine + 5,6,7,8-Tetrahydrofolate <=> Glycine + H2O + 5,10-Methylenetetrahydrofolate  (cytosol)
   Genes: 1116020.3.3136.peg
   Rhea 15484; KEGG R00945; MetaNetX MNXR100142

16. glycine C-acetyltransferase, EC 2.3.1.29
   Acetyl-CoA + Glycine <=> L-2-amino-3-oxobutanoic acid + CoA  (cytosol)
   Genes: 1116020.3.2548_5.peg or 1116020.3.4274_4.peg
   MetaNetX MNXR69171

17. L-threonine dehydrogenase, EC 1.1.1.103
   NAD+ + L-threonine => L-2-amino-3-oxobutanoic acid + H+ + NADH  (cytosol)
   Genes: 1116020.3.4273.peg
   MetaNetX MNXR69968

18. L-Threonine Deaminase, EC 4.3.1.19
   L-threonine => 2-Oxobutanoate + Ammonium  (cytosol)
   Genes: 1116020.3.3789_2.peg or 1116020.3.4426_3.peg
   KEGG R00996; MetaNetX MNXR104714

19. O-carbamoyl-L-serine ammonia-lyase (decarboxylating; pyruvate-forming)
   H2O + H+ + O-Carbamoyl-L-serine <=> CO2 + 2 Ammonium + Pyruvate  (cytosol)
   Genes: WP_001712903.1 or WP_000626410.1

20. 3-Phospho-D-glycerateNAD+ 2-oxidoreductase, EC 1.1.1.95
   3-Phospho-D-glycerate + NAD+ <=> 3-phosphonatooxypyruvate(3-) + H+ + NADH  (cytosol)
   Genes: 1116020.3.3563.peg
   MetaNetX MNXR4184

21. Phosphoserine Transaminase, EC 2.6.1.52
   3-phosphonatooxypyruvate(3-) + L-glutamate => 2-Oxoglutarate + O-Phospho-L-serine  (cytosol)
   Genes: 1116020.3.1270_2.peg
   Rhea 14332; KEGG R04173; MetaNetX MNXR103225

22. Phosphoserine Phosphatase (L-Serine), EC 3.1.3.3
   H2O + O-Phospho-L-serine => phosphate + L-serine  (cytosol)
   Genes: 1116020.3.5065_4.peg
   Rhea 21211; KEGG R00582; MetaNetX MNXR103260

23. d_Serine deaminase, EC 4.3.1.18
   D-serine => Ammonium + Pyruvate  (cytosol)
   Genes: WP_000426433.1 or EC2853500_RS09840
   MetaNetX MNXR84189

Genes: EC2853500_RS14315, 1116020.3.2864_2.peg, 1116020.3.4059_2.peg, 1116020.3.4585.peg, 1116020.3.4662.peg, 1116020.3.5084.peg, EC2853500_RS21095, EC2853500_RS21100, WP_001702800.1, EC2853500_RS14955, EC2853500_RS16310, EC2853500_RS21020, EC2853500_RS00675, WP_000737340.1, EC2853500_RS03975, EC2853500_RS07070, EC2853500_RS07060, EC2853500_RS07065, WP_000173474.1, WP_001028614.1, EC2853500_RS09240, EC2853500_RS22055, 1116020.3.3136.peg, 1116020.3.2548_5.peg, 1116020.3.4274_4.peg, 1116020.3.4585_1.peg, 1116020.3.5084_1.peg, 1116020.3.5085_6.peg, WP_001712903.1, WP_000626410.1, 1116020.3.3563.peg, 1116020.3.1270_2.peg, 1116020.3.5065_4.peg, WP_000426433.1, EC2853500_RS09840, 1116020.3.1225.peg, 1116020.3.4273.peg, 1116020.3.3789_2.peg, 1116020.3.4426_3.peg, 1116020.3.5086.peg

Subsystem: Glycine, serine, alanine, and threonine metabolism